Transport, Outer Membrane Porin in Segatella copri DSM 18205
Subsystem of Prevotella copri CB7 DSM 18205 (petemeng/metagenomics-best-practices), a genome-scale metabolic model of Segatella copri DSM 18205. It holds 47 reactions.
The model file names no subsystems; reactions are grouped by the subsystem or pathway that their identifiers have in BiGG, VMH, KEGG or MetaCyc, so a group may be only a fragment of its pathway.

1. acetate diffusion extracellular to periplasm
   Acetate [extracellular space] ⇌ Acetate [periplasm]

2. calcium(2+) diffusion extracellular to periplasm, EC 3.6.3.8
   calcium(2+) [extracellular space] ⇌ calcium(2+) [periplasm]

3. Cadmium diffusion extracellular to periplasm
   Cadmium [extracellular space] ⇌ Cadmium [periplasm]

4. Chloride diffusion extracellular to periplasm
   Chloride [extracellular space] ⇌ Chloride [periplasm]

5. carbon dioxide diffusion extracellular to periplasm
   CO2 [extracellular space] ⇌ CO2 [periplasm]

6. Co2+ diffusion extracellular to periplasm
   Co2+ [extracellular space] ⇌ Co2+ [periplasm]

7. Cu2+ diffusion extracellular to periplasm
   Cu2+ [extracellular space] ⇌ Cu2+ [periplasm]

8. Cytidine diffusion extracellular to periplasm
   Cytidine [extracellular space] ⇌ Cytidine [periplasm]

9. Deoxyguanosine diffusion extracellular to periplasm
   Deoxyguanosine [extracellular space] ⇌ Deoxyguanosine [periplasm]

10. Fe2+ diffusion extracellular to periplasm
   Fe2+ [extracellular space] ⇌ Fe2+ [periplasm]

11. Fe3+ diffusion extracellular to periplasm
   Fe3+ [extracellular space] ⇌ Fe3+ [periplasm]

12. Formate diffusion extracellular to periplasm
   Formate [extracellular space] ⇌ Formate [periplasm]

13. D-Fructose diffusion extracellular to periplasm
   D-Fructose [extracellular space] ⇌ D-Fructose [periplasm]

14. Fumarate diffusion extracellular to periplasm
   Fumarate [extracellular space] ⇌ Fumarate [periplasm]

15. galactitol diffusion extracellular to periplasm
   galactitol [extracellular space] ⇌ galactitol [periplasm]

16. D-Galacturonate diffusion extracellular to periplasm
   D-Galacturonate [extracellular space] ⇌ D-Galacturonate [periplasm]

17. D-Galactose diffusion extracellular to periplasm
   D-Galactose [extracellular space] ⇌ D-Galactose [periplasm]

18. D-glucuronate diffusion extracellular to periplasm
   D-glucuronate [extracellular space] ⇌ D-glucuronate [periplasm]

19. Guanosine diffusion extracellular to periplasm
   Guanosine [extracellular space] ⇌ Guanosine [periplasm]

20. Water diffusion extracellular to periplasm
   H2O [extracellular space] ⇌ H2O [periplasm]

21. Hg2+ diffusion extracellular to periplasm
   Hg2+ [extracellular space] ⇌ Hg2+ [periplasm]

22. proton diffusion extracellular to periplasm
   H+ [extracellular space] ⇌ H+ [periplasm]

23. potassium diffusion extracellular to periplasm
   potassium [extracellular space] ⇌ potassium [periplasm]

24. Lactose diffusion extracellular to periplasm
   Lactose [extracellular space] ⇌ Lactose [periplasm]

25. magnesium diffusion extracellular to periplasm
   magnesium [extracellular space] ⇌ magnesium [periplasm]

26. Ammonium diffusion extracellular to periplasm
   Ammonium [extracellular space] ⇌ Ammonium [periplasm]

27. O2 diffusion extracellular to periplasm
   O2 [extracellular space] ⇌ O2 [periplasm]

28. hydrogenphosphate diffusion extracellular to periplasm
   phosphate [extracellular space] ⇌ phosphate [periplasm]

29. propionate diffusion extracellular to periplasm
   Propionate [extracellular space] ⇌ Propionate [periplasm]

30. Pyridoxamine diffusion extracellular to periplasm
   Pyridoxamine [extracellular space] ⇌ Pyridoxamine [periplasm]

31. Pyridoxine diffusion extracellular to periplasm
   Pyridoxine [extracellular space] ⇌ Pyridoxine [periplasm]

32. Pyridoxal diffusion extracellular to periplasm
   Pyridoxal [extracellular space] ⇌ Pyridoxal [periplasm]

33. L-Rhamnose diffusion extracellular to periplasm
   L-Rhamnose [extracellular space] ⇌ L-Rhamnose [periplasm]

34. Salicin diffusion extracellular to periplasm
   Salicin [extracellular space] ⇌ Salicin [periplasm]

35. sulfate diffusion extracellular to periplasm
   sulfate [extracellular space] ⇌ sulfate [periplasm]

36. Succinate diffusion extracellular to periplasm
   Succinate [extracellular space] ⇌ Succinate [periplasm]

37. Sucrose diffusion extracellular to periplasm
   Sucrose [extracellular space] ⇌ Sucrose [periplasm]

38. Xanthine diffusion extracellular to periplasm
   Xanthine [extracellular space] ⇌ Xanthine [periplasm]

39. Adenine diffusion extracellular to periplasm
   Adenine [extracellular space] ⇌ Adenine [periplasm]

40. Biotin diffusion extracellular to periplasm
   Biotin [extracellular space] ⇌ Biotin [periplasm]

41. Glycerol diffusion extracellular to periplasm
   Glycerol [extracellular space] ⇌ Glycerol [periplasm]

42. Glycine diffusion extracellular to periplasm
   Glycine [extracellular space] ⇌ Glycine [periplasm]

43. Nicotinate diffusion extracellular to periplasm
   Nicotinate [extracellular space] ⇌ Nicotinate [periplasm]

44. Putrescine diffusion extracellular to periplasm
   Putrescine [extracellular space] ⇌ Putrescine [periplasm]

45. Spermidine diffusion extracellular to periplasm
   Spermidine [extracellular space] ⇌ Spermidine [periplasm]

46. thiosulfate(2-) diffusion extracellular to periplasm
   thiosulfate(2-) [extracellular space] ⇌ thiosulfate(2-) [periplasm]

47. uracil diffusion extracellular to periplasm
   uracil [extracellular space] ⇌ uracil [periplasm]